A KEGG organism pathway
Organism: Aphis gossypii (cotton aphid) (Eukaryotes > Animals > Insects > other Insecta) (part 1 of 9)
Derived from the reference map by orthology, which does not show that the pathway is active here.

Reaction sequence 1:
1. Acetyl-[acyl-carrier protein] + Malonyl-[acyl-carrier protein] <=> Acetoacetyl-[acp]. Acetyl-[acyl-carrier protein] + Malonyl-[acyl-carrier protein] <=> Acetoacetyl-[acp] + CO2 + Acyl-carrier protein (R04355, EC 2.3.1.179, 2.3.1.85). Catalysed by fatty acid synthase, animal type: 114119081, 114121653, 114121660, 114121661, 114121664, 114121759, 114121761, 114121762, 114122899, 114125345, 114129891, 126548841, 126555907; 3-oxoacyl-[acyl-carrier-protein] synthase II: 114119944.
2. Acetoacetyl-[acp] <=> (3R)-3-Hydroxybutanoyl-[acyl-carrier protein]. (3R)-3-Hydroxybutanoyl-[acyl-carrier protein] + NADP+ <=> Acetoacetyl-[acp] + NADPH + H+ (R04533, EC 2.3.1.85). Catalysed by fatty acid synthase, animal type: 114119081, 114121653, 114121660, 114121661, 114121664, 114121759, 114121761, 114121762, 114122899, 114125345, 114129891, 126548841, 126555907.
3. (3R)-3-Hydroxybutanoyl-[acyl-carrier protein] <=> But-2-enoyl-[acyl-carrier protein]. (3R)-3-Hydroxybutanoyl-[acyl-carrier protein] <=> But-2-enoyl-[acyl-carrier protein] + H2O (R04428, EC 2.3.1.85). Catalysed by fatty acid synthase, animal type: 114119081, 114121653, 114121660, 114121661, 114121664, 114121759, 114121761, 114121762, 114122899, 114125345, 114129891, 126548841, 126555907.
4. But-2-enoyl-[acyl-carrier protein] <=> Butyryl-[acp]. Butyryl-[acp] + NADP+ <=> But-2-enoyl-[acyl-carrier protein] + NADPH + H+ (R04430, EC 2.3.1.85, 1.3.1.-). Catalysed by fatty acid synthase, animal type: 114119081, 114121653, 114121660, 114121661, 114121664, 114121759, 114121761, 114121762, 114122899, 114125345, 114129891, 126548841, 126555907; mitochondrial enoyl-[acyl-carrier protein] reductase / trans-2-enoyl-CoA reductase: 114119770.
5. Butyryl-[acp] + Malonyl-[acyl-carrier protein] <=> 3-Oxohexanoyl-[acp]. Butyryl-[acp] + Malonyl-[acyl-carrier protein] <=> 3-Oxohexanoyl-[acp] + CO2 + Acyl-carrier protein (R04952, EC 2.3.1.179, 2.3.1.85). Catalysed by fatty acid synthase, animal type: 114119081, 114121653, 114121660, 114121661, 114121664, 114121759, 114121761, 114121762, 114122899, 114125345, 114129891, 126548841, 126555907; 3-oxoacyl-[acyl-carrier-protein] synthase II: 114119944.
6. 3-Oxohexanoyl-[acp] <=> (3R)-3-Hydroxyhexanoyl-[acyl-carrier protein]. (3R)-3-Hydroxyhexanoyl-[acyl-carrier protein] + NADP+ <=> 3-Oxohexanoyl-[acp] + NADPH + H+ (R04953, EC 2.3.1.85). Catalysed by fatty acid synthase, animal type: 114119081, 114121653, 114121660, 114121661, 114121664, 114121759, 114121761, 114121762, 114122899, 114125345, 114129891, 126548841, 126555907.
7. (3R)-3-Hydroxyhexanoyl-[acyl-carrier protein] <=> trans-Hex-2-enoyl-[acp]. (3R)-3-Hydroxyhexanoyl-[acyl-carrier protein] <=> trans-Hex-2-enoyl-[acp] + H2O (R04954, EC 2.3.1.85). Catalysed by fatty acid synthase, animal type: 114119081, 114121653, 114121660, 114121661, 114121664, 114121759, 114121761, 114121762, 114122899, 114125345, 114129891, 126548841, 126555907.
8. trans-Hex-2-enoyl-[acp] <=> Hexanoyl-[acp]. Hexanoyl-[acp] + NADP+ <=> trans-Hex-2-enoyl-[acp] + NADPH + H+ (R04956, EC 2.3.1.85, 1.3.1.-). Catalysed by fatty acid synthase, animal type: 114119081, 114121653, 114121660, 114121661, 114121664, 114121759, 114121761, 114121762, 114122899, 114125345, 114129891, 126548841, 126555907; mitochondrial enoyl-[acyl-carrier protein] reductase / trans-2-enoyl-CoA reductase: 114119770.
9. Hexanoyl-[acp] + Malonyl-[acyl-carrier protein] <=> 3-Oxooctanoyl-[acp]. Hexanoyl-[acp] + Malonyl-[acyl-carrier protein] <=> 3-Oxooctanoyl-[acp] + CO2 + Acyl-carrier protein (R04957, EC 2.3.1.179, 2.3.1.85). Catalysed by fatty acid synthase, animal type: 114119081, 114121653, 114121660, 114121661, 114121664, 114121759, 114121761, 114121762, 114122899, 114125345, 114129891, 126548841, 126555907; 3-oxoacyl-[acyl-carrier-protein] synthase II: 114119944.
10. 3-Oxooctanoyl-[acp] <=> (3R)-3-Hydroxyoctanoyl-[acyl-carrier protein]. (3R)-3-Hydroxyoctanoyl-[acyl-carrier protein] + NADP+ <=> 3-Oxooctanoyl-[acp] + NADPH + H+ (R04536, EC 2.3.1.85). Catalysed by fatty acid synthase, animal type: 114119081, 114121653, 114121660, 114121661, 114121664, 114121759, 114121761, 114121762, 114122899, 114125345, 114129891, 126548841, 126555907.
11. (3R)-3-Hydroxyoctanoyl-[acyl-carrier protein] <=> trans-Oct-2-enoyl-[acp]. (3R)-3-Hydroxyoctanoyl-[acyl-carrier protein] <=> trans-Oct-2-enoyl-[acp] + H2O (R04537, EC 2.3.1.85). Catalysed by fatty acid synthase, animal type: 114119081, 114121653, 114121660, 114121661, 114121664, 114121759, 114121761, 114121762, 114122899, 114125345, 114129891, 126548841, 126555907.
12. trans-Oct-2-enoyl-[acp] <=> Octanoyl-[acp]. Octanoyl-[acp] + NADP+ <=> trans-Oct-2-enoyl-[acp] + NADPH + H+ (R04959, EC 2.3.1.85, 1.3.1.-). Catalysed by fatty acid synthase, animal type: 114119081, 114121653, 114121660, 114121661, 114121664, 114121759, 114121761, 114121762, 114122899, 114125345, 114129891, 126548841, 126555907; mitochondrial enoyl-[acyl-carrier protein] reductase / trans-2-enoyl-CoA reductase: 114119770.
13. Octanoyl-[acp] + Malonyl-[acyl-carrier protein] <=> 3-Oxodecanoyl-[acp]. Octanoyl-[acp] + Malonyl-[acyl-carrier protein] <=> 3-Oxodecanoyl-[acp] + CO2 + Acyl-carrier protein (R04960, EC 2.3.1.179, 2.3.1.85). Catalysed by fatty acid synthase, animal type: 114119081, 114121653, 114121660, 114121661, 114121664, 114121759, 114121761, 114121762, 114122899, 114125345, 114129891, 126548841, 126555907; 3-oxoacyl-[acyl-carrier-protein] synthase II: 114119944.
14. 3-Oxodecanoyl-[acp] <=> (3R)-3-Hydroxydecanoyl-[acyl-carrier protein]. (3R)-3-Hydroxydecanoyl-[acyl-carrier protein] + NADP+ <=> 3-Oxodecanoyl-[acp] + NADPH (R04534, EC 2.3.1.85). Catalysed by fatty acid synthase, animal type: 114119081, 114121653, 114121660, 114121661, 114121664, 114121759, 114121761, 114121762, 114122899, 114125345, 114129891, 126548841, 126555907.
15. (3R)-3-Hydroxydecanoyl-[acyl-carrier protein] <=> trans-Dec-2-enoyl-[acp]. (3R)-3-Hydroxydecanoyl-[acyl-carrier protein] <=> trans-Dec-2-enoyl-[acp] + H2O (R04535, EC 2.3.1.85). Catalysed by fatty acid synthase, animal type: 114119081, 114121653, 114121660, 114121661, 114121664, 114121759, 114121761, 114121762, 114122899, 114125345, 114129891, 126548841, 126555907.
16. trans-Dec-2-enoyl-[acp] <=> Decanoyl-[acp]. Decanoyl-[acp] + NADP+ <=> trans-Dec-2-enoyl-[acp] + NADPH + H+ (R04962, EC 2.3.1.85, 1.3.1.-). Catalysed by fatty acid synthase, animal type: 114119081, 114121653, 114121660, 114121661, 114121664, 114121759, 114121761, 114121762, 114122899, 114125345, 114129891, 126548841, 126555907; mitochondrial enoyl-[acyl-carrier protein] reductase / trans-2-enoyl-CoA reductase: 114119770.
17. Decanoyl-[acp] + Malonyl-[acyl-carrier protein] <=> 3-Oxododecanoyl-[acp]. Decanoyl-[acp] + Malonyl-[acyl-carrier protein] <=> 3-Oxododecanoyl-[acp] + CO2 + Acyl-carrier protein (R04963, EC 2.3.1.179, 2.3.1.85). Catalysed by fatty acid synthase, animal type: 114119081, 114121653, 114121660, 114121661, 114121664, 114121759, 114121761, 114121762, 114122899, 114125345, 114129891, 126548841, 126555907; 3-oxoacyl-[acyl-carrier-protein] synthase II: 114119944.
18. 3-Oxododecanoyl-[acp] <=> (3R)-3-Hydroxydodecanoyl-[acyl-carrier protein]. (3R)-3-Hydroxydodecanoyl-[acyl-carrier protein] + NADP+ <=> 3-Oxododecanoyl-[acp] + NADPH + H+ (R04964, EC 2.3.1.85). Catalysed by fatty acid synthase, animal type: 114119081, 114121653, 114121660, 114121661, 114121664, 114121759, 114121761, 114121762, 114122899, 114125345, 114129891, 126548841, 126555907.
19. (3R)-3-Hydroxydodecanoyl-[acyl-carrier protein] <=> trans-Dodec-2-enoyl-[acp]. (3R)-3-Hydroxydodecanoyl-[acyl-carrier protein] <=> trans-Dodec-2-enoyl-[acp] + H2O (R04965, EC 2.3.1.85). Catalysed by fatty acid synthase, animal type: 114119081, 114121653, 114121660, 114121661, 114121664, 114121759, 114121761, 114121762, 114122899, 114125345, 114129891, 126548841, 126555907.
20. trans-Dodec-2-enoyl-[acp] <=> Dodecanoyl-[acyl-carrier protein]. Dodecanoyl-[acyl-carrier protein] + NADP+ <=> trans-Dodec-2-enoyl-[acp] + NADPH + H+ (R04725, EC 2.3.1.85, 1.3.1.-). Catalysed by fatty acid synthase, animal type: 114119081, 114121653, 114121660, 114121661, 114121664, 114121759, 114121761, 114121762, 114122899, 114125345, 114129891, 126548841, 126555907; mitochondrial enoyl-[acyl-carrier protein] reductase / trans-2-enoyl-CoA reductase: 114119770.
21. Dodecanoyl-[acyl-carrier protein] + Malonyl-[acyl-carrier protein] <=> 3-Oxotetradecanoyl-[acp]. Dodecanoyl-[acyl-carrier protein] + Malonyl-[acyl-carrier protein] <=> 3-Oxotetradecanoyl-[acp] + CO2 + Acyl-carrier protein (R04726, EC 2.3.1.179, 2.3.1.85). Catalysed by fatty acid synthase, animal type: 114119081, 114121653, 114121660, 114121661, 114121664, 114121759, 114121761, 114121762, 114122899, 114125345, 114129891, 126548841, 126555907; 3-oxoacyl-[acyl-carrier-protein] synthase II: 114119944.
22. 3-Oxotetradecanoyl-[acp] <=> (3R)-3-Hydroxytetradecanoyl-[acyl-carrier protein]. (3R)-3-Hydroxytetradecanoyl-[acyl-carrier protein] + NADP+ <=> 3-Oxotetradecanoyl-[acp] + NADPH + H+ (R04566, EC 2.3.1.85). Catalysed by fatty acid synthase, animal type: 114119081, 114121653, 114121660, 114121661, 114121664, 114121759, 114121761, 114121762, 114122899, 114125345, 114129891, 126548841, 126555907.
23. (3R)-3-Hydroxytetradecanoyl-[acyl-carrier protein] <=> trans-Tetradec-2-enoyl-[acp]. (3R)-3-Hydroxytetradecanoyl-[acyl-carrier protein] <=> trans-Tetradec-2-enoyl-[acp] + H2O (R04568, EC 2.3.1.85). Catalysed by fatty acid synthase, animal type: 114119081, 114121653, 114121660, 114121661, 114121664, 114121759, 114121761, 114121762, 114122899, 114125345, 114129891, 126548841, 126555907.
24. trans-Tetradec-2-enoyl-[acp] <=> Tetradecanoyl-[acp]. Tetradecanoyl-[acp] + NADP+ <=> trans-Tetradec-2-enoyl-[acp] + NADPH + H+ (R04967, EC 2.3.1.85, 1.3.1.-). Catalysed by fatty acid synthase, animal type: 114119081, 114121653, 114121660, 114121661, 114121664, 114121759, 114121761, 114121762, 114122899, 114125345, 114129891, 126548841, 126555907; mitochondrial enoyl-[acyl-carrier protein] reductase / trans-2-enoyl-CoA reductase: 114119770.
25. Tetradecanoyl-[acp] + Malonyl-[acyl-carrier protein] <=> 3-Oxohexadecanoyl-[acp]. Tetradecanoyl-[acp] + Malonyl-[acyl-carrier protein] <=> 3-Oxohexadecanoyl-[acp] + CO2 + Acyl-carrier protein (R04968, EC 2.3.1.179, 2.3.1.85). Catalysed by fatty acid synthase, animal type: 114119081, 114121653, 114121660, 114121661, 114121664, 114121759, 114121761, 114121762, 114122899, 114125345, 114129891, 126548841, 126555907; 3-oxoacyl-[acyl-carrier-protein] synthase II: 114119944.
26. 3-Oxohexadecanoyl-[acp] <=> (3R)-3-Hydroxypalmitoyl-[acyl-carrier protein]. (3R)-3-Hydroxypalmitoyl-[acyl-carrier protein] + NADP+ <=> 3-Oxohexadecanoyl-[acp] + NADPH + H+ (R04543, EC 2.3.1.85). Catalysed by fatty acid synthase, animal type: 114119081, 114121653, 114121660, 114121661, 114121664, 114121759, 114121761, 114121762, 114122899, 114125345, 114129891, 126548841, 126555907.
27. (3R)-3-Hydroxypalmitoyl-[acyl-carrier protein] <=> trans-Hexadec-2-enoyl-[acp]. (3R)-3-Hydroxypalmitoyl-[acyl-carrier protein] <=> trans-Hexadec-2-enoyl-[acp] + H2O (R04544, EC 2.3.1.85). Catalysed by fatty acid synthase, animal type: 114119081, 114121653, 114121660, 114121661, 114121664, 114121759, 114121761, 114121762, 114122899, 114125345, 114129891, 126548841, 126555907.
28. trans-Hexadec-2-enoyl-[acp] <=> Hexadecanoyl-[acp]. Hexadecanoyl-[acp] + NADP+ <=> trans-Hexadec-2-enoyl-[acp] + NADPH + H+ (R04970, EC 2.3.1.85, 1.3.1.-). Catalysed by fatty acid synthase, animal type: 114119081, 114121653, 114121660, 114121661, 114121664, 114121759, 114121761, 114121762, 114122899, 114125345, 114129891, 126548841, 126555907; mitochondrial enoyl-[acyl-carrier protein] reductase / trans-2-enoyl-CoA reductase: 114119770.

Reaction sequence 2:
1. Palmitoyl-CoA <=> trans-Hexadec-2-enoyl-CoA. Palmitoyl-CoA + FAD <=> trans-Hexadec-2-enoyl-CoA + FADH2 (R01279, EC 1.3.3.6, 1.3.8.7, 1.3.8.9). Catalysed by acyl-CoA oxidase: 114119353, 114119363, 114121532; acyl-CoA dehydrogenase: Mcad (114124954); very long chain acyl-CoA dehydrogenase: Acadvl (114127836).
2. trans-Hexadec-2-enoyl-CoA <=> (S)-3-Hydroxyhexadecanoyl-CoA. (S)-3-Hydroxyhexadecanoyl-CoA <=> trans-Hexadec-2-enoyl-CoA + H2O (R04738, EC 4.2.1.17). Catalysed by enoyl-CoA hydratase: Echs1 (114119477); enoyl-CoA hydratase / long-chain 3-hydroxyacyl-CoA dehydrogenase: Mtpalpha (114130103).
3. (S)-3-Hydroxyhexadecanoyl-CoA <=> 3-Oxopalmitoyl-CoA. (S)-3-Hydroxyhexadecanoyl-CoA + NAD+ <=> 3-Oxopalmitoyl-CoA + NADH + H+ (R04737, EC 1.1.1.211, 1.1.1.35). Catalysed by 3-hydroxyacyl-CoA dehydrogenase: 114130161; enoyl-CoA hydratase / long-chain 3-hydroxyacyl-CoA dehydrogenase: Mtpalpha.
4. 3-Oxopalmitoyl-CoA <=> Tetradecanoyl-CoA + Acetyl-CoA. Tetradecanoyl-CoA + Acetyl-CoA <=> CoA + 3-Oxopalmitoyl-CoA (R03991, EC 2.3.1.16). Catalysed by acetyl-CoA acyltransferase 2: yip2 (114129238); acetyl-CoA acyltransferase: Mtpbeta (114120914).
5. Tetradecanoyl-CoA <=> trans-Tetradec-2-enoyl-CoA. Tetradecanoyl-CoA + FAD <=> trans-Tetradec-2-enoyl-CoA + FADH2 (R03990, EC 1.3.3.6, 1.3.8.7, 1.3.8.9). Catalysed by acyl-CoA oxidase: 114119353, 114119363, 114121532; acyl-CoA dehydrogenase: Mcad; very long chain acyl-CoA dehydrogenase: Acadvl.
6. trans-Tetradec-2-enoyl-CoA <=> (S)-3-Hydroxytetradecanoyl-CoA. (S)-3-Hydroxytetradecanoyl-CoA <=> trans-Tetradec-2-enoyl-CoA + H2O (R04740, EC 4.2.1.17). Catalysed by enoyl-CoA hydratase: Echs1; enoyl-CoA hydratase / long-chain 3-hydroxyacyl-CoA dehydrogenase: Mtpalpha.
7. (S)-3-Hydroxytetradecanoyl-CoA <=> 3-Oxotetradecanoyl-CoA. (S)-3-Hydroxytetradecanoyl-CoA + NAD+ <=> 3-Oxotetradecanoyl-CoA + NADH (R04739, EC 1.1.1.211, 1.1.1.35). Catalysed by 3-hydroxyacyl-CoA dehydrogenase: 114130161; enoyl-CoA hydratase / long-chain 3-hydroxyacyl-CoA dehydrogenase: Mtpalpha.
8. 3-Oxotetradecanoyl-CoA <=> Lauroyl-CoA + Acetyl-CoA. Lauroyl-CoA + Acetyl-CoA <=> CoA + 3-Oxotetradecanoyl-CoA (R03858, EC 2.3.1.16). Catalysed by acetyl-CoA acyltransferase 2: yip2; acetyl-CoA acyltransferase: Mtpbeta.
9. Lauroyl-CoA <=> 2-trans-Dodecenoyl-CoA. Lauroyl-CoA + FAD <=> 2-trans-Dodecenoyl-CoA + FADH2 (R03857, EC 1.3.3.6, 1.3.8.7). Catalysed by acyl-CoA oxidase: 114119353, 114119363, 114121532; acyl-CoA dehydrogenase: Mcad.
10. 2-trans-Dodecenoyl-CoA <=> (S)-3-Hydroxydodecanoyl-CoA. (S)-3-Hydroxydodecanoyl-CoA <=> 2-trans-Dodecenoyl-CoA + H2O (R04170, EC 4.2.1.17). Catalysed by enoyl-CoA hydratase: Echs1; enoyl-CoA hydratase / long-chain 3-hydroxyacyl-CoA dehydrogenase: Mtpalpha.
11. (S)-3-Hydroxydodecanoyl-CoA <=> 3-Oxododecanoyl-CoA. (S)-3-Hydroxydodecanoyl-CoA + NAD+ <=> 3-Oxododecanoyl-CoA + NADH + H+ (R04741, EC 1.1.1.211, 1.1.1.35). Catalysed by 3-hydroxyacyl-CoA dehydrogenase: 114130161; enoyl-CoA hydratase / long-chain 3-hydroxyacyl-CoA dehydrogenase: Mtpalpha.
12. 3-Oxododecanoyl-CoA <=> Decanoyl-CoA + Acetyl-CoA. Decanoyl-CoA + Acetyl-CoA <=> CoA + 3-Oxododecanoyl-CoA (R04742, EC 2.3.1.16). Catalysed by acetyl-CoA acyltransferase 2: yip2; acetyl-CoA acyltransferase: Mtpbeta.
13. Decanoyl-CoA <=> trans-Dec-2-enoyl-CoA. Decanoyl-CoA + FAD <=> trans-Dec-2-enoyl-CoA + FADH2 (R04754, EC 1.3.3.6, 1.3.8.7). Catalysed by acyl-CoA oxidase: 114119353, 114119363, 114121532; acyl-CoA dehydrogenase: Mcad.
14. trans-Dec-2-enoyl-CoA <=> (S)-Hydroxydecanoyl-CoA. (S)-Hydroxydecanoyl-CoA <=> trans-Dec-2-enoyl-CoA + H2O (R04744, EC 4.2.1.17). Catalysed by enoyl-CoA hydratase: Echs1; enoyl-CoA hydratase / long-chain 3-hydroxyacyl-CoA dehydrogenase: Mtpalpha.
15. (S)-Hydroxydecanoyl-CoA <=> 3-Oxodecanoyl-CoA. (S)-Hydroxydecanoyl-CoA + NAD+ <=> 3-Oxodecanoyl-CoA + NADH + H+ (R04743, EC 1.1.1.211, 1.1.1.35). Catalysed by 3-hydroxyacyl-CoA dehydrogenase: 114130161; enoyl-CoA hydratase / long-chain 3-hydroxyacyl-CoA dehydrogenase: Mtpalpha.
16. 3-Oxodecanoyl-CoA <=> Octanoyl-CoA + Acetyl-CoA. Octanoyl-CoA + Acetyl-CoA <=> CoA + 3-Oxodecanoyl-CoA (R03778, EC 2.3.1.16). Catalysed by acetyl-CoA acyltransferase 2: yip2; acetyl-CoA acyltransferase: Mtpbeta.
17. Octanoyl-CoA <=> trans-Oct-2-enoyl-CoA. Octanoyl-CoA + FAD <=> trans-Oct-2-enoyl-CoA + FADH2 (R03777, EC 1.3.3.6, 1.3.8.7). Catalysed by acyl-CoA oxidase: 114119353, 114119363, 114121532; acyl-CoA dehydrogenase: Mcad.
18. trans-Oct-2-enoyl-CoA <=> (S)-3-Hydroxyoctanoyl-CoA. (S)-3-Hydroxyoctanoyl-CoA <=> trans-Oct-2-enoyl-CoA + H2O (R04746, EC 4.2.1.17). Catalysed by enoyl-CoA hydratase: Echs1; enoyl-CoA hydratase / long-chain 3-hydroxyacyl-CoA dehydrogenase: Mtpalpha.
19. (S)-3-Hydroxyoctanoyl-CoA <=> 3-Oxooctanoyl-CoA. (S)-3-Hydroxyoctanoyl-CoA + NAD+ <=> 3-Oxooctanoyl-CoA + NADH + H+ (R04745, EC 1.1.1.211, 1.1.1.35). Catalysed by 3-hydroxyacyl-CoA dehydrogenase: 114130161; enoyl-CoA hydratase / long-chain 3-hydroxyacyl-CoA dehydrogenase: Mtpalpha.
20. 3-Oxooctanoyl-CoA <=> Hexanoyl-CoA + Acetyl-CoA. Hexanoyl-CoA + Acetyl-CoA <=> CoA + 3-Oxooctanoyl-CoA (R04747, EC 2.3.1.16). Catalysed by acetyl-CoA acyltransferase 2: yip2; acetyl-CoA acyltransferase: Mtpbeta.
21. Hexanoyl-CoA <=> trans-Hex-2-enoyl-CoA. Hexanoyl-CoA + FAD <=> trans-Hex-2-enoyl-CoA + FADH2 (R04751, EC 1.3.3.6, 1.3.8.1, 1.3.8.5, 1.3.8.7). Catalysed by acyl-CoA oxidase: 114119353, 114119363, 114121532; butyryl-CoA dehydrogenase: 114119294, Arc42 (114126217); acyl-CoA dehydrogenase: Mcad; short-chain 2-methylacyl-CoA dehydrogenase: 114124068.
22. trans-Hex-2-enoyl-CoA <=> (S)-Hydroxyhexanoyl-CoA. (S)-Hydroxyhexanoyl-CoA <=> trans-Hex-2-enoyl-CoA + H2O (R04749, EC 4.2.1.17). Catalysed by enoyl-CoA hydratase: Echs1; enoyl-CoA hydratase / long-chain 3-hydroxyacyl-CoA dehydrogenase: Mtpalpha.
23. (S)-Hydroxyhexanoyl-CoA <=> 3-Oxohexanoyl-CoA. (S)-Hydroxyhexanoyl-CoA + NAD+ <=> 3-Oxohexanoyl-CoA + NADH + H+ (R04748, EC 1.1.1.211, 1.1.1.35). Catalysed by 3-hydroxyacyl-CoA dehydrogenase: 114130161; enoyl-CoA hydratase / long-chain 3-hydroxyacyl-CoA dehydrogenase: Mtpalpha.
24. 3-Oxohexanoyl-CoA <=> Butanoyl-CoA + Acetyl-CoA. Acetyl-CoA + Butanoyl-CoA <=> CoA + 3-Oxohexanoyl-CoA (R01177, EC 2.3.1.16, 2.3.1.9). Catalysed by acetyl-CoA C-acetyltransferase: Acat1 (114119129), Acat2 (114125153); acetyl-CoA acyltransferase 2: yip2; acetyl-CoA acyltransferase: Mtpbeta.
25. Butanoyl-CoA <=> Crotonoyl-CoA. Butanoyl-CoA + FAD <=> FADH2 + Crotonoyl-CoA (R01175, EC 1.3.3.6, 1.3.8.1, 1.3.8.7). Catalysed by acyl-CoA oxidase: 114119353, 114119363, 114121532; butyryl-CoA dehydrogenase: 114119294, Arc42; acyl-CoA dehydrogenase: Mcad; short-chain 2-methylacyl-CoA dehydrogenase: 114124068.
26. Crotonoyl-CoA <=> (S)-3-Hydroxybutanoyl-CoA. (S)-3-Hydroxybutanoyl-CoA <=> Crotonoyl-CoA + H2O (R03026, EC 4.2.1.17). Catalysed by enoyl-CoA hydratase: Echs1; enoyl-CoA hydratase / long-chain 3-hydroxyacyl-CoA dehydrogenase: Mtpalpha.
27. (S)-3-Hydroxybutanoyl-CoA <=> Acetoacetyl-CoA. (S)-3-Hydroxybutanoyl-CoA + NAD+ <=> Acetoacetyl-CoA + NADH + H+ (R01975, EC 1.1.1.35). Catalysed by 3-hydroxyacyl-CoA dehydrogenase: 114130161.
28. Acetoacetyl-CoA <=> Acetyl-CoA. 2 Acetyl-CoA <=> CoA + Acetoacetyl-CoA (R00238, EC 2.3.1.16, 2.3.1.9). Catalysed by acetyl-CoA C-acetyltransferase: Acat1, Acat2; acetyl-CoA acyltransferase 2: yip2; acetyl-CoA acyltransferase: Mtpbeta.

Reaction sequence 3:
1. Acyl-CoA + Acetyl-CoA => 3-Oxoacyl-CoA. Acyl-CoA + Acetyl-CoA <=> CoA + 3-Oxoacyl-CoA (R00391, EC 2.3.1.16). Catalysed by acetyl-CoA acyltransferase 2: yip2; acetyl-CoA acyltransferase: Mtpbeta.
2. 3-Oxoacyl-CoA => (3S)-3-Hydroxyacyl-CoA. (3S)-3-Hydroxyacyl-CoA + NAD+ <=> 3-Oxoacyl-CoA + NADH + H+ (R01778, EC 1.1.1.211, 1.1.1.35). Catalysed by 3-hydroxyacyl-CoA dehydrogenase: 114130161; enoyl-CoA hydratase / long-chain 3-hydroxyacyl-CoA dehydrogenase: Mtpalpha.
3. (3S)-3-Hydroxyacyl-CoA => trans-2,3-Dehydroacyl-CoA. (3S)-3-Hydroxyacyl-CoA <=> trans-2,3-Dehydroacyl-CoA + H2O (R02685, EC 4.2.1.17). Catalysed by enoyl-CoA hydratase: Echs1; enoyl-CoA hydratase / long-chain 3-hydroxyacyl-CoA dehydrogenase: Mtpalpha.
4. trans-2,3-Dehydroacyl-CoA => Acyl-CoA. Acyl-CoA + NADP+ <=> trans-2,3-Dehydroacyl-CoA + NADPH + H+ (R07162, EC 1.3.1.38). Catalysed by mitochondrial enoyl-[acyl-carrier protein] reductase / trans-2-enoyl-CoA reductase: 114119770.
5. From the substrate of step 1: Butanoyl-CoA + Acetyl-CoA <=> 3-Oxohexanoyl-CoA. Reaction R01177 (Acat1, Acat2, yip2, Mtpbeta), as in step 24 of reaction sequence 2.
6. 3-Oxohexanoyl-CoA <=> (S)-Hydroxyhexanoyl-CoA. Reaction R04748 (114130161, Mtpalpha), as in step 23 of reaction sequence 2.
7. (S)-Hydroxyhexanoyl-CoA <=> trans-Hex-2-enoyl-CoA. Reaction R04749 (Echs1, Mtpalpha), as in step 22 of reaction sequence 2.
8. trans-Hex-2-enoyl-CoA <=> Hexanoyl-CoA. trans-Hex-2-enoyl-CoA + NADPH + H+ <=> Hexanoyl-CoA + NADP+ (R06985, EC 1.3.1.38). Catalysed by mitochondrial enoyl-[acyl-carrier protein] reductase / trans-2-enoyl-CoA reductase: 114119770.
9. Hexanoyl-CoA + Acetyl-CoA <=> 3-Oxooctanoyl-CoA. Reaction R04747 (yip2, Mtpbeta), as in step 20 of reaction sequence 2.
10. 3-Oxooctanoyl-CoA <=> (S)-3-Hydroxyoctanoyl-CoA. Reaction R04745 (114130161, Mtpalpha), as in step 19 of reaction sequence 2.
11. (S)-3-Hydroxyoctanoyl-CoA <=> trans-Oct-2-enoyl-CoA. Reaction R04746 (Echs1, Mtpalpha), as in step 18 of reaction sequence 2.
12. trans-Oct-2-enoyl-CoA <=> Octanoyl-CoA. Octanoyl-CoA + NADP+ <=> trans-Oct-2-enoyl-CoA + NADPH + H+ (R03776, EC 1.3.1.38). Catalysed by mitochondrial enoyl-[acyl-carrier protein] reductase / trans-2-enoyl-CoA reductase: 114119770.
13. Octanoyl-CoA + Acetyl-CoA <=> 3-Oxodecanoyl-CoA. Reaction R03778 (yip2, Mtpbeta), as in step 16 of reaction sequence 2.
14. 3-Oxodecanoyl-CoA <=> (S)-Hydroxydecanoyl-CoA. Reaction R04743 (114130161, Mtpalpha), as in step 15 of reaction sequence 2.
15. (S)-Hydroxydecanoyl-CoA <=> trans-Dec-2-enoyl-CoA. Reaction R04744 (Echs1, Mtpalpha), as in step 14 of reaction sequence 2.
16. trans-Dec-2-enoyl-CoA <=> Decanoyl-CoA. Decanoyl-CoA + NADP+ <=> trans-Dec-2-enoyl-CoA + NADPH + H+ (R04753, EC 1.3.1.38). Catalysed by mitochondrial enoyl-[acyl-carrier protein] reductase / trans-2-enoyl-CoA reductase: 114119770.
17. Decanoyl-CoA + Acetyl-CoA <=> 3-Oxododecanoyl-CoA. Reaction R04742 (yip2, Mtpbeta), as in step 12 of reaction sequence 2.
18. 3-Oxododecanoyl-CoA <=> (S)-3-Hydroxydodecanoyl-CoA. Reaction R04741 (114130161, Mtpalpha), as in step 11 of reaction sequence 2.
19. (S)-3-Hydroxydodecanoyl-CoA <=> 2-trans-Dodecenoyl-CoA. Reaction R04170 (Echs1, Mtpalpha), as in step 10 of reaction sequence 2.
20. 2-trans-Dodecenoyl-CoA <=> Lauroyl-CoA. Lauroyl-CoA + NADP+ <=> 2-trans-Dodecenoyl-CoA + NADPH + H+ (R03856, EC 1.3.1.38). Catalysed by mitochondrial enoyl-[acyl-carrier protein] reductase / trans-2-enoyl-CoA reductase: 114119770.
21. Lauroyl-CoA + Acetyl-CoA <=> 3-Oxotetradecanoyl-CoA. Reaction R03858 (yip2, Mtpbeta), as in step 8 of reaction sequence 2.
22. 3-Oxotetradecanoyl-CoA <=> (S)-3-Hydroxytetradecanoyl-CoA. Reaction R04739 (114130161, Mtpalpha), as in step 7 of reaction sequence 2.
23. (S)-3-Hydroxytetradecanoyl-CoA <=> trans-Tetradec-2-enoyl-CoA. Reaction R04740 (Echs1, Mtpalpha), as in step 6 of reaction sequence 2.
24. trans-Tetradec-2-enoyl-CoA <=> Tetradecanoyl-CoA. Tetradecanoyl-CoA + NADP+ <=> trans-Tetradec-2-enoyl-CoA + NADPH + H+ (R03989, EC 1.3.1.38). Catalysed by mitochondrial enoyl-[acyl-carrier protein] reductase / trans-2-enoyl-CoA reductase: 114119770.
25. Tetradecanoyl-CoA + Acetyl-CoA <=> 3-Oxopalmitoyl-CoA. Reaction R03991 (yip2, Mtpbeta), as in step 4 of reaction sequence 2.
26. 3-Oxopalmitoyl-CoA <=> (S)-3-Hydroxyhexadecanoyl-CoA. Reaction R04737 (114130161, Mtpalpha), as in step 3 of reaction sequence 2.
27. (S)-3-Hydroxyhexadecanoyl-CoA <=> trans-Hexadec-2-enoyl-CoA. Reaction R04738 (Echs1, Mtpalpha), as in step 2 of reaction sequence 2.
28. trans-Hexadec-2-enoyl-CoA <=> Palmitoyl-CoA. Palmitoyl-CoA + NADP+ <=> trans-Hexadec-2-enoyl-CoA + NADPH + H+ (R01278, EC 1.3.1.38). Catalysed by mitochondrial enoyl-[acyl-carrier protein] reductase / trans-2-enoyl-CoA reductase: 114119770.

Reaction sequence 4:
1. Dolichyl phosphate <=> N-Acetyl-D-glucosaminyldiphosphodolichol. UDP-N-acetyl-alpha-D-glucosamine + Dolichyl phosphate <=> UMP + N-Acetyl-D-glucosaminyldiphosphodolichol (R05969, EC 2.7.8.15). Catalysed by UDP-N-acetylglucosamine--dolichyl-phosphate N-acetylglucosaminephosphotransferase: Alg7 (114122795).
2. N-Acetyl-D-glucosaminyldiphosphodolichol <=> N,N'-Chitobiosyldiphosphodolichol. UDP-N-acetyl-D-glucosamine + N-Acetyl-D-glucosaminyldiphosphodolichol <=> UDP + N,N'-Chitobiosyldiphosphodolichol (R05970, EC 2.4.1.141). Catalysed by beta-1,4-N-acetylglucosaminyltransferase: Alg13 (114127827); beta-1,4-N-acetylglucosaminyltransferase: Alg14 (114131076).
3. N,N'-Chitobiosyldiphosphodolichol <=> (GlcNAc)2 (Man)1 (PP-Dol)1. GDP-D-mannose + N,N'-Chitobiosyldiphosphodolichol <=> GDP + G00003 (R05972, EC 2.4.1.142). Catalysed by beta-1,4-mannosyltransferase: Alg1 (114125191).
4. (GlcNAc)2 (Man)1 (PP-Dol)1 <=> (GlcNAc)2 (Man)2 (PP-Dol)1. GDP-D-mannose + G00003 <=> GDP + G00004 (R05973, EC 2.4.1.132). Catalysed by alpha-1,3/alpha-1,6-mannosyltransferase: Alg2 (114128688).
5. (GlcNAc)2 (Man)2 (PP-Dol)1 <=> (GlcNAc)2 (Man)3 (PP-Dol)1. GDP-D-mannose + G00004 <=> GDP + G00005 (R06238, EC 2.4.1.257). Catalysed by alpha-1,3/alpha-1,6-mannosyltransferase: Alg2.
6. (GlcNAc)2 (Man)3 (PP-Dol)1 <=> (GlcNAc)2 (Man)4 (PP-Dol)1. G00005 + GDP-D-mannose <=> G10526 + GDP (R06127, EC 2.4.1.131). Catalysed by alpha-1,2-mannosyltransferase: Alg11 (114131686).
7. (GlcNAc)2 (Man)4 (PP-Dol)1 <=> (GlcNAc)2 (Man)5 (PP-Dol)1. G10526 + GDP-D-mannose <=> G00006 + GDP (R06128, EC 2.4.1.131). Catalysed by alpha-1,2-mannosyltransferase: Alg11.
8. (GlcNAc)2 (Man)5 (PP-Dol)1 <=> (GlcNAc)2 (Man)6 (PP-Dol)1. Dolichyl phosphate D-mannose + G00006 <=> Dolichyl phosphate + G10595 (R06258, EC 2.4.1.258). Catalysed by alpha-1,3-mannosyltransferase: Alg3 (114129907).
9. (GlcNAc)2 (Man)6 (PP-Dol)1 <=> (GlcNAc)2 (Man)7 (PP-Dol)1. Dolichyl phosphate D-mannose + G10595 <=> Dolichyl phosphate + G10596 (R06259, EC 2.4.1.259). Catalysed by alpha-1,2-mannosyltransferase: Alg9 (114126237).
10. (GlcNAc)2 (Man)7 (PP-Dol)1 <=> (GlcNAc)2 (Man)8 (PP-Dol)1. Dolichyl phosphate D-mannose + G10596 <=> Dolichyl phosphate + G10597 (R06260, EC 2.4.1.260). Catalysed by alpha-1,6-mannosyltransferase: Alg12 (114128596).
11. (GlcNAc)2 (Man)8 (PP-Dol)1 <=> (GlcNAc)2 (Man)9 (PP-Dol)1. Dolichyl phosphate D-mannose + G10597 <=> Dolichyl phosphate + G00007 (R06261, EC 2.4.1.261). Catalysed by alpha-1,2-mannosyltransferase: Alg9.
12. From the substrate of step 1: Dolichyl phosphate <=> Dolichyl beta-D-glucosyl phosphate. UDP-glucose + Dolichyl phosphate <=> UDP + Dolichyl beta-D-glucosyl phosphate (R01005, EC 2.4.1.117). Catalysed by dolichyl-phosphate beta-glucosyltransferase: wol (114132967).
13. Dolichyl beta-D-glucosyl phosphate + (GlcNAc)2 (Man)9 (PP-Dol)1 <=> (Glc)1 (GlcNAc)2 (Man)9 (PP-Dol)1. Dolichyl D-glucosyl phosphate + G00007 <=> Dolichyl phosphate + G10598 (R06262, EC 2.4.1.267). Catalysed by alpha-1,3-glucosyltransferase: gny (114121114).
14. (Glc)1 (GlcNAc)2 (Man)9 (PP-Dol)1 <=> (Glc)2 (GlcNAc)2 (Man)9 (PP-Dol)1. Dolichyl D-glucosyl phosphate + G10598 <=> Dolichyl phosphate + G10599 (R06263, EC 2.4.1.265). Catalysed by alpha-1,3-glucosyltransferase: xit (114119251).
15. (Glc)2 (GlcNAc)2 (Man)9 (PP-Dol)1 <=> (Glc)3 (GlcNAc)2 (Man)9 (PP-Dol)1. Dolichyl D-glucosyl phosphate + G10599 <=> Dolichyl phosphate + G00008 (R06264, EC 2.4.1.256). Catalysed by alpha-1,2-glucosyltransferase: 114125421, 126553539.

Reaction sequence 5:
1. Acetyl-CoA + Oxaloacetate <=> Citrate. Citrate + CoA <=> Acetyl-CoA + H2O + Oxaloacetate (R00351, EC 2.3.3.1). Catalysed by citrate synthase: kdn (114121795).
2. Citrate <=> Isocitrate. Citrate <=> cis-Aconitate + H2O (R01325, EC 4.2.1.3). Catalysed by aconitate hydratase: 114124016, 114125834, 126550309, 126550310. Then: Isocitrate <=> cis-Aconitate + H2O (R01900, EC 4.2.1.3). Catalysed by aconitate hydratase: 114124016, 114125834, 126550309, 126550310. Alternatively: Citrate <=> Isocitrate (R01324, EC 4.2.1.3). Catalysed by aconitate hydratase: 114124016, 114125834, 126550309, 126550310.
3. Isocitrate <=> 2-Oxoglutarate. Isocitrate + NADP+ <=> Oxalosuccinate + NADPH + H+ (R01899, EC 1.1.1.42). Catalysed by isocitrate dehydrogenase: 114119155, Idh (114129676). Then: Oxalosuccinate <=> 2-Oxoglutarate + CO2 (R00268, EC 1.1.1.42). Catalysed by isocitrate dehydrogenase: 114119155, Idh. Alternatively: Isocitrate + NADP+ <=> 2-Oxoglutarate + CO2 + NADPH + H+ (R00267, EC 1.1.1.42). Catalysed by isocitrate dehydrogenase: 114119155, Idh. Alternatively: Isocitrate + NAD+ <=> 2-Oxoglutarate + CO2 + NADH + H+ (R00709, EC 1.1.1.41). Catalysed by isocitrate dehydrogenase (NAD+): Idh3g (114121534), Idh3a (114123172), 114130477.

Name of this pathway: Metabolic pathways - Aphis gossypii (cotton aphid)
KEGG pathway ags01100
Class: Pathway map
